A KEGG organism pathway
Organism: Bifidobacterium longum subsp. longum GT15 (Prokaryotes > Bacteria > Actinomycetota > Bifidobacterium)
Projected from a reference pathway through KEGG orthologs, so not all of it need apply to this organism.
Only part of this genome's gene assignments is listed here.

Reactions
Acetyl-CoA => Malonyl-CoA. ATP + Acetyl-CoA + HCO3- <=> ADP + Orthophosphate + Malonyl-CoA (R00742, EC 6.4.1.2). Catalysed by acetyl-CoA/propionyl-CoA/long-chain acyl-CoA carboxylase, biotin carboxylase, biotin carboxyl carrier protein: BLGT_03240, BLGT_09310.
Very-long-chain acyl-CoA => Very-long-chain alpha-carboxyacyl-CoA. ATP + Very-long-chain acyl-CoA + HCO3- <=> ADP + Orthophosphate + Very-long-chain alpha-carboxyacyl-CoA (R13256, EC 6.4.1.-). Catalysed by acetyl-CoA/propionyl-CoA/long-chain acyl-CoA carboxylase, biotin carboxylase, biotin carboxyl carrier protein: BLGT_03240, BLGT_09310.
Apo-[acyl-carrier protein] => Acyl-carrier protein. CoA + Apo-[acyl-carrier protein] <=> Adenosine 3',5'-bisphosphate + Acyl-carrier protein (R01625, EC 2.7.8.7). Catalysed by holo-[acyl-carrier protein] synthase: BLGT_09290.

The pathway described above: Mycolic acid biosynthesis - Bifidobacterium longum subsp. longum GT15
KEGG pathway blz00074
Class: Metabolism > Lipid metabolism
